A KEGG organism pathway
Organism: Rhodococcus sp. p52 (Prokaryotes > Bacteria > Actinomycetota > Rhodococcus)
The steps and any description are KEGG's general ones. This genome's genes are matched to them by orthology.

Reaction sequence 1:
1. Acetyl-CoA => Malonyl-CoA. ATP + Acetyl-CoA + HCO3- <=> ADP + Orthophosphate + Malonyl-CoA (R00742, EC 6.4.1.2). Catalysed by acetyl-CoA/propionyl-CoA/long-chain acyl-CoA carboxylase, biotin carboxylase, biotin carboxyl carrier protein: IM25_22110; acetyl-CoA/propionyl-CoA carboxylase carboxyl transferase subunit: IM25_20250.
2. Malonyl-CoA + Acyl-carrier protein => Malonyl-[acyl-carrier protein]. Malonyl-CoA + Acyl-carrier protein <=> CoA + Malonyl-[acyl-carrier protein] (R01626, EC 2.3.1.39, 2.3.1.-). Catalysed by [acyl-carrier-protein] S-malonyltransferase: IM25_20235; fatty acid synthase, bacteria type: IM25_14175.
3. Long-chain acyl-CoA + Malonyl-[acyl-carrier protein] => Long-chain 3-oxoacyl-[acyl-carrier protein]. Long-chain acyl-CoA + Malonyl-[acyl-carrier protein] <=> Long-chain 3-oxoacyl-[acyl-carrier protein] + CoA + CO2 (R13257, EC 2.3.1.301). Catalysed by mycobacterial beta-ketoacyl-[acyl-carrier protein] synthase III: IM25_03165.
4. From the product of step 2: Long-chain acyl-[acyl-carrier protein] + Malonyl-[acyl-carrier protein] => Long-chain 3-oxoacyl-[acyl-carrier protein]. Long-chain acyl-[acyl-carrier protein] + Malonyl-[acyl-carrier protein] <=> Long-chain 3-oxoacyl-[acyl-carrier protein] + CO2 + Acyl-carrier protein (R13258, EC 2.3.1.293). Catalysed by meromycolic acid 3-oxoacyl-[acyl-carrier protein] synthase I: IM25_20245.
5. Long-chain 3-oxoacyl-[acyl-carrier protein] => Long-chain (3R)-3-hydroxyacyl-[acyl-carrier protein]. Long-chain (3R)-3-hydroxyacyl-[acyl-carrier protein] + NADP+ <=> Long-chain 3-oxoacyl-[acyl-carrier protein] + NADPH + H+ (R13259, EC 1.1.1.-). Catalysed by meromycolic acid 3-oxoacyl-[acyl-carrier protein] reductase: IM25_16715.
6. Long-chain (3R)-3-hydroxyacyl-[acyl-carrier protein] => Long-chain trans-2-enoyl-[acyl-carrier protein]. Long-chain (3R)-3-hydroxyacyl-[acyl-carrier protein] <=> Long-chain trans-2-enoyl-[acyl-carrier protein] + H2O (R13260, EC 4.2.1.-). Catalysed by meromycolic acid (3R)-3-hydroxyacyl-[acyl-carrier protein] dehydratase HadA: IM25_00955; meromycolic acid (3R)-3-hydroxyacyl-[acyl-carrier protein] dehydratase HadB: IM25_00950.
7. Long-chain trans-2-enoyl-[acyl-carrier protein] => Long-chain acyl-[acyl-carrier protein]. Long-chain acyl-[acyl-carrier protein] + NAD+ <=> Long-chain trans-2-enoyl-[acyl-carrier protein] + NADH + H+ (R13261, EC 1.3.1.118). Catalysed by meromycolic acid enoyl-[acyl-carrier protein] reductase: IM25_16720.
8. From the product of step 2: Very-long-chain acyl-[acyl-carrier protein] + Malonyl-[acyl-carrier protein] => Very-long-chain 3-oxoacyl-[acyl-carrier protein]. Very-long-chain acyl-[acyl-carrier protein] + Malonyl-[acyl-carrier protein] <=> Very-long-chain 3-oxoacyl-[acyl-carrier protein] + CO2 + Acyl-carrier protein (R13262, EC 2.3.1.293). Catalysed by meromycolic acid 3-oxoacyl-[acyl-carrier protein] synthase I: IM25_20245.
9. Very-long-chain 3-oxoacyl-[acyl-carrier protein] => Very-long-chain (3R)-3-hydroxyacyl-[acyl-carrier protein]. Very-long-chain (3R)-3-hydroxyacyl-[acyl-carrier protein] + NADP+ <=> Very-long-chain 3-oxoacyl-[acyl-carrier protein] + NADPH + H+ (R13263, EC 1.1.1.-). Catalysed by meromycolic acid 3-oxoacyl-[acyl-carrier protein] reductase: IM25_16715.
10. Very-long-chain (3R)-3-hydroxyacyl-[acyl-carrier protein] => Very-long-chain trans-2-enoyl-[acyl-carrier protein]. Very-long-chain (3R)-3-hydroxyacyl-[acyl-carrier protein] <=> Very-long-chain trans-2-enoyl-[acyl-carrier protein] + H2O (R13264, EC 4.2.1.-). Catalysed by meromycolic acid (3R)-3-hydroxyacyl-[acyl-carrier protein] dehydratase HadA: IM25_00955; meromycolic acid (3R)-3-hydroxyacyl-[acyl-carrier protein] dehydratase HadB: IM25_00950.
11. Very-long-chain trans-2-enoyl-[acyl-carrier protein] => Very-long-chain acyl-[acyl-carrier protein]. Very-long-chain acyl-[acyl-carrier protein] + NAD+ <=> Very-long-chain trans-2-enoyl-[acyl-carrier protein] + NADH + H+ (R13265, EC 1.3.1.118). Catalysed by meromycolic acid enoyl-[acyl-carrier protein] reductase: IM25_16720.
12. From the product of step 2: Ultra-long-chain mono-unsaturated acyl-[acyl-carrier protein] + Malonyl-[acyl-carrier protein] => Ultra-long-chain mono-unsaturated 3-oxo-fatty acyl-[acyl-carrier protein]. Ultra-long-chain mono-unsaturated acyl-[acyl-carrier protein] + Malonyl-[acyl-carrier protein] <=> Ultra-long-chain mono-unsaturated 3-oxo-fatty acyl-[acyl-carrier protein] + CO2 + Acyl-carrier protein (R13266, EC 2.3.1.293). Catalysed by meromycolic acid 3-oxoacyl-[acyl-carrier protein] synthase I: IM25_20245.
13. Ultra-long-chain mono-unsaturated 3-oxo-fatty acyl-[acyl-carrier protein] => Ultra-long-chain mono-unsaturated (3R)-3-hydroxyacyl-[acyl-carrier protein]. Ultra-long-chain mono-unsaturated (3R)-3-hydroxyacyl-[acyl-carrier protein] + NADP+ <=> Ultra-long-chain mono-unsaturated 3-oxo-fatty acyl-[acyl-carrier protein] + NADPH + H+ (R13267, EC 1.1.1.-). Catalysed by meromycolic acid 3-oxoacyl-[acyl-carrier protein] reductase: IM25_16715.
14. Ultra-long-chain mono-unsaturated (3R)-3-hydroxyacyl-[acyl-carrier protein] => Ultra-long-chain mono-unsaturated trans-2-enoyl-[acyl-carrier protein]. Ultra-long-chain mono-unsaturated (3R)-3-hydroxyacyl-[acyl-carrier protein] <=> Ultra-long-chain mono-unsaturated trans-2-enoyl-[acyl-carrier protein] + H2O (R13268, EC 4.2.1.-). Catalysed by meromycolic acid (3R)-3-hydroxyacyl-[acyl-carrier protein] dehydratase HadA: IM25_00955; meromycolic acid (3R)-3-hydroxyacyl-[acyl-carrier protein] dehydratase HadB: IM25_00950.
15. Ultra-long-chain mono-unsaturated trans-2-enoyl-[acyl-carrier protein] => Ultra-long-chain mono-unsaturated acyl-[acyl-carrier protein]. Ultra-long-chain mono-unsaturated acyl-[acyl-carrier protein] + NAD+ <=> Ultra-long-chain mono-unsaturated trans-2-enoyl-[acyl-carrier protein] + NADH + H+ (R13269, EC 1.3.1.118). Catalysed by meromycolic acid enoyl-[acyl-carrier protein] reductase: IM25_16720.

Reaction sequence 2:
1. Very-long-chain acyl-CoA => Very-long-chain alpha-carboxyacyl-CoA. ATP + Very-long-chain acyl-CoA + HCO3- <=> ADP + Orthophosphate + Very-long-chain alpha-carboxyacyl-CoA (R13256, EC 6.4.1.-). Catalysed by acetyl-CoA/propionyl-CoA/long-chain acyl-CoA carboxylase, biotin carboxylase, biotin carboxyl carrier protein: IM25_22110; long-chain acyl-CoA carboxylase carboxyl transferase subunit: IM25_07410; propionyl-CoA/long-chain acyl-CoA carboxylase carboxyl transferase subunit: IM25_22075; acyl-CoA carboxylase epsilon subunit: IM25_22080.
2. New starting compound: Meromycolic acid => Meromycoloyl-[acp Pks13]. ATP + Meromycolic acid + Acyl-carrier protein <=> AMP + Diphosphate + Meromycoloyl-[acp Pks13] (R13274, EC 6.2.1.-). Catalysed by fatty acyl-AMP ligase FadD32: IM25_07400.
3. Meromycoloyl-[acp Pks13] + Very-long-chain alpha-carboxyacyl-CoA + alpha,alpha-Trehalose => Trehalose mycolic-beta-ketoester. Meromycoloyl-[acp] + Very-long-chain alpha-carboxyacyl-CoA + alpha,alpha-Trehalose <=> Trehalose mycolic-beta-ketoester + CoA + CO2 + Acyl-carrier protein (R13275). Catalysed by polyketide synthase 13: IM25_07405.
4. Trehalose mycolic-beta-ketoester => Trehalose monomycolate. Trehalose monomycolate + NADP+ <=> Trehalose mycolic-beta-ketoester + NADPH + H+ (R13276). Catalysed by mycolic acid reductase: IM25_14260.
5. Trehalose monomycolate => Trehalose dimycolate. 2 Trehalose monomycolate <=> alpha,alpha-Trehalose + Trehalose dimycolate (R13277, EC 2.3.1.122). Catalysed by diacylglycerol O-acyltransferase / trehalose O-mycolyltransferase / mycolyltransferase Ag85: IM25_00260, IM25_07380, IM25_10055.
6. From the product of step 4: Trehalose monomycolate => mAGP. Trehalose monomycolate + AGP <=> alpha,alpha-Trehalose + mAGP (R13278, EC 2.3.1.-). Catalysed by diacylglycerol O-acyltransferase / trehalose O-mycolyltransferase / mycolyltransferase Ag85: IM25_00260, IM25_07380, IM25_10055.
7. From the product of step 4: Trehalose monomycolate + D-Glucose => Glucose monomycolate. Trehalose monomycolate + D-Glucose <=> alpha,alpha-Trehalose + Glucose monomycolate (R13280, EC 2.3.1.-). Catalysed by diacylglycerol O-acyltransferase / trehalose O-mycolyltransferase / mycolyltransferase Ag85: IM25_00260, IM25_07380, IM25_10055.

Reaction sequence 3 (genes listed for only part of it):
1. Acetyl-CoA => Malonyl-CoA. Reaction R00742 (IM25_22110, IM25_20250), as in step 1 of reaction sequence 1.
2. Malonyl-CoA + Acyl-carrier protein => Malonyl-[acyl-carrier protein]. Reaction R01626 (IM25_20235, IM25_14175), as in step 2 of reaction sequence 1.
3. Long-chain acyl-CoA + Malonyl-[acyl-carrier protein] => Long-chain 3-oxoacyl-[acyl-carrier protein]. Reaction R13257 (IM25_03165), as in step 3 of reaction sequence 1.
4. From the product of step 2: Long-chain acyl-[acyl-carrier protein] + Malonyl-[acyl-carrier protein] => Long-chain 3-oxoacyl-[acyl-carrier protein]. Reaction R13258 (IM25_20245), as in step 4 of reaction sequence 1.
5. Long-chain 3-oxoacyl-[acyl-carrier protein] => Long-chain (3R)-3-hydroxyacyl-[acyl-carrier protein]. Reaction R13259 (IM25_16715), as in step 5 of reaction sequence 1.
6. Long-chain (3R)-3-hydroxyacyl-[acyl-carrier protein] => Long-chain trans-2-enoyl-[acyl-carrier protein]. Reaction R13260 (IM25_00955, IM25_00950), as in step 6 of reaction sequence 1.
7. Long-chain trans-2-enoyl-[acyl-carrier protein] => Long-chain acyl-[acyl-carrier protein]. Reaction R13261 (IM25_16720), as in step 7 of reaction sequence 1.
8. From the product of step 2: Very-long-chain acyl-[acyl-carrier protein] + Malonyl-[acyl-carrier protein] => Very-long-chain 3-oxoacyl-[acyl-carrier protein]. Reaction R13262 (IM25_20245), as in step 8 of reaction sequence 1.
9. Very-long-chain 3-oxoacyl-[acyl-carrier protein] => Very-long-chain (3R)-3-hydroxyacyl-[acyl-carrier protein]. Reaction R13263 (IM25_16715), as in step 9 of reaction sequence 1.
10. Very-long-chain (3R)-3-hydroxyacyl-[acyl-carrier protein] => Very-long-chain trans-2-enoyl-[acyl-carrier protein]. Reaction R13264 (IM25_00955, IM25_00950), as in step 10 of reaction sequence 1.
11. Very-long-chain trans-2-enoyl-[acyl-carrier protein] => Very-long-chain acyl-[acyl-carrier protein]. Reaction R13265 (IM25_16720), as in step 11 of reaction sequence 1.
12. From the product of step 2: Ultra-long-chain mono-unsaturated acyl-[acyl-carrier protein] + Malonyl-[acyl-carrier protein] => Ultra-long-chain mono-unsaturated 3-oxo-fatty acyl-[acyl-carrier protein]. Reaction R13266 (IM25_20245), as in step 12 of reaction sequence 1.
13. Ultra-long-chain mono-unsaturated 3-oxo-fatty acyl-[acyl-carrier protein] => Ultra-long-chain mono-unsaturated (3R)-3-hydroxyacyl-[acyl-carrier protein]. Reaction R13267 (IM25_16715), as in step 13 of reaction sequence 1.
14. Ultra-long-chain mono-unsaturated (3R)-3-hydroxyacyl-[acyl-carrier protein] => Ultra-long-chain mono-unsaturated trans-2-enoyl-[acyl-carrier protein]. Reaction R13268 (IM25_00955, IM25_00950), as in step 14 of reaction sequence 1.
15. Ultra-long-chain mono-unsaturated trans-2-enoyl-[acyl-carrier protein] => Ultra-long-chain mono-unsaturated acyl-[acyl-carrier protein]. Reaction R13269 (IM25_16720), as in step 15 of reaction sequence 1.
16. From the product of step 2: Ultra-long-chain di-unsaturated acyl-[acyl-carrier protein] + Malonyl-[acyl-carrier protein] => Ultra-long-chain di-unsaturated 3-oxo-fatty acyl-[acyl-carrier protein]. Reaction R13270. No gene is listed for this step.
17. Ultra-long-chain di-unsaturated 3-oxo-fatty acyl-[acyl-carrier protein] => Ultra-long-chain di-unsaturated (3R)-3-hydroxyacyl-[acyl-carrier protein]. Ultra-long-chain di-unsaturated (3R)-3-hydroxyacyl-[acyl-carrier protein] + NADP+ <=> Ultra-long-chain di-unsaturated 3-oxo-fatty acyl-[acyl-carrier protein] + NADPH + H+ (R13271, EC 1.1.1.-). Catalysed by meromycolic acid 3-oxoacyl-[acyl-carrier protein] reductase: IM25_16715.
18. Ultra-long-chain di-unsaturated (3R)-3-hydroxyacyl-[acyl-carrier protein] => Ultra-long-chain di-unsaturated trans-2-enoyl-[acyl-carrier protein]. Ultra-long-chain di-unsaturated (3R)-3-hydroxyacyl-[acyl-carrier protein] <=> Ultra-long-chain di-unsaturated trans-2-enoyl-[acyl-carrier protein] + H2O (R13272, EC 4.2.1.-). Catalysed by meromycolic acid (3R)-3-hydroxyacyl-[acyl-carrier protein] dehydratase HadB: IM25_00950.
19. Ultra-long-chain di-unsaturated trans-2-enoyl-[acyl-carrier protein] => Ultra-long-chain di-unsaturated acyl-[acyl-carrier protein]. Ultra-long-chain di-unsaturated acyl-[acyl-carrier protein] + NAD+ <=> Ultra-long-chain di-unsaturated trans-2-enoyl-[acyl-carrier protein] + NADH + H+ (R13273, EC 1.3.1.118). Catalysed by meromycolic acid enoyl-[acyl-carrier protein] reductase: IM25_16720.

Further reactions:
Apo-[acyl-carrier protein] => Acyl-carrier protein. CoA + Apo-[acyl-carrier protein] <=> Adenosine 3',5'-bisphosphate + Acyl-carrier protein (R01625, EC 2.7.8.7). Catalysed by holo-[acyl-carrier protein] synthase: IM25_04795, IM25_14180; enterobactin synthetase component D / holo-[acyl-carrier protein] synthase: IM25_15370.

Other genes on the map:
IM25_09790: acyl-ACP desaturase [K03921; EC 1.14.19.2, 1.14.19.11, 1.14.19.26]

Compounds on the reference map, across all species:
Acetyl-CoA; D-Glucose; Malonyl-CoA; Acyl-carrier protein; alpha,alpha-Trehalose; Malonyl-[acyl-carrier protein]; Long-chain acyl-CoA; Apo-[acyl-carrier protein]; Long-chain acyl-[acyl-carrier protein]; Very-long-chain acyl-CoA; Glucose monomycolate; Very-long-chain alpha-carboxyacyl-CoA; Long-chain 3-oxoacyl-[acyl-carrier protein]; Long-chain (3R)-3-hydroxyacyl-[acyl-carrier protein]; Long-chain trans-2-enoyl-[acyl-carrier protein]; Very-long-chain acyl-[acyl-carrier protein]; Very-long-chain 3-oxoacyl-[acyl-carrier protein]; Very-long-chain (3R)-3-hydroxyacyl-[acyl-carrier protein]; Very-long-chain trans-2-enoyl-[acyl-carrier protein]; Ultra-long-chain mono-unsaturated acyl-[acyl-carrier protein]; Ultra-long-chain mono-unsaturated 3-oxo-fatty acyl-[acyl-carrier protein]; Ultra-long-chain mono-unsaturated (3R)-3-hydroxyacyl-[acyl-carrier protein]; Ultra-long-chain mono-unsaturated trans-2-enoyl-[acyl-carrier protein]; Ultra-long-chain di-unsaturated acyl-[acyl-carrier protein]; Ultra-long-chain di-unsaturated 3-oxo-fatty acyl-[acyl-carrier protein]; Ultra-long-chain di-unsaturated (3R)-3-hydroxyacyl-[acyl-carrier protein]; Ultra-long-chain di-unsaturated trans-2-enoyl-[acyl-carrier protein]; Meromycolic acid; Meromycoloyl-[acp Pks13]; Trehalose mycolic-beta-ketoester; Trehalose monomycolate; Trehalose dimycolate; Mycolic acid; mAGP

This pathway is Mycolic acid biosynthesis - Rhodococcus sp. p52.
KEGG pathway rhq00074
Class: Metabolism > Lipid metabolism

Mycolic acids are alpha-alkyl, beta-hydroxy long-chain fatty acids, which are essential components of the cell walls of mycobacteria and related bacteria such as Nocardia and Rhodococcus. The structures of mycolic acids are composed of a meromycolic chain and an alpha-branch. Functional groups and carbon chain lengths vary depending on the genus, species and strain levels of bacteria. Corynebacteria also synthesize mycolic acids, called corynomycolic acids, which are shorter and less modified than mycobacterial mycolic acids. In mycobacteria, the biosynthetic pathway starts with de novo synthesis and elongation of fatty acids by FAS I and FAS II, respectively. FAS II products undergo further elongation, desaturation and modification to produce meromycolic acids, while carboxylation of very-long-chain acyl-CoA further elongated by FAS I yields carboxyacyl-CoA (alpha-branch). Mycolic beta-ketoester formed by condensation of the activated meromycolic chain and the carboxylated acyl chain, upon reduction, leads to the mature mycolate, TMM (trehalose monomycolate). Mycolyltransferase (Ag85) then catalyzes the transfer of a mycolate from TMM to the cell wall arabinogalactan and to other TMMs to form mAGP and TDM (trehalose dimycolate), respectively.

Modules complete in this genome:
Mycolic acid biosynthesis, meromycolic acid + alpha-carboxyacyl-CoA + trehalose => TMM => TDM/mAGP/GMM (M00887)
Meromycolic acid biosynthesis, initiation and elongation FAS II (KasA) (M00885)

Related pathways:
Fatty acid biosynthesis; Starch and sucrose metabolism; Arabinogalactan biosynthesis - Mycobacterium
